One subsystem of AGORA2 Staphylococcus capitis CR0101, a genome-scale metabolic model of Staphylococcus capitis CR0101, version 2.01: 6 reactions and 8 genes.

- 2 H+ + Hydroxymethylglutaryl-CoA + 2 NADH → CoA + (R)-mevalonate + 2 NAD+ in the cytosol. Hydroxymethylglutaryl CoA reductase (ir) (EC 1.1.1.88), encoded by g.209242.CDS.1661. MetaNetX MNXR14942.
- ATP + (R)-mevalonate → (R)-5-phosphonatomevalonate(3-) + ADP + H+ in the cytosol. Mevalonate Kinase (ATP) Cytosol, encoded by g.209242.CDS.1587 or g.209242.CDS.664. MetaNetX MNXR3507.
- (R)-5-phosphonatomevalonate(3-) + ATP → (R)-5-Diphosphomevalonate + ADP in the cytosol. Phosphomevalonate Kinase, Cytosol, encoded by g.209242.CDS.1361. MetaNetX MNXR69766.
- (R)-5-Diphosphomevalonate + ATP → ADP + CO2 + Isopentenyl diphosphate + phosphate in the cytosol. Diphosphomevalonate Decarboxylase, Cytosol, encoded by g.209242.CDS.1698. MetaNetX MNXR68753.
- Isopentenyl diphosphate ⇌ Dimethylallyl diphosphate in the cytosol. Isopentenyl-Diphosphate D-Isomerase (EC 5.3.3.2), encoded by g.209242.CDS.1974 or g.209242.CDS.2296. Rhea 23287; KEGG R01123; MetaNetX MNXR100796.
- CoA + H+ + Hydroxymethylglutaryl-CoA ⇌ Acetoacetyl-CoA + Acetyl-CoA + H2O in the cytosol. Hydroxymethylglutaryl CoA synthase (EC 2.3.3.10), encoded by g.209242.CDS.1757. MetaNetX MNXR100660.

Genes: g.209242.CDS.1698, g.209242.CDS.1661, g.209242.CDS.1757, g.209242.CDS.1974, g.209242.CDS.2296, g.209242.CDS.1587, g.209242.CDS.664, g.209242.CDS.1361

Subsystem: Squalene and cholesterol synthesis